Glycolysis / Gluconeogenesis in Gardnerella vaginalis
Subsystem of 2702.335 (emmamglass/bacterialvaginosis_interactions), a genome-scale metabolic model of Gardnerella vaginalis. It holds 15 reactions and 21 genes.
The model file names no subsystems; reactions are grouped by the subsystem or pathway that their identifiers have in BiGG, VMH, KEGG or MetaCyc, so a group may be only a fragment of its pathway.
Identifiers like gva:HMPREF0424_0114 are KEGG genes, often of other species, which seem to stand in for this genome's matching genes.

reaction | equation | compartment | EC | gene rule | PMID
1,6-Diphosphofructose aldolase | 1,6-di-O-phosphonato-beta-D-fructofuranose <=> Glycerone-phosphate + Glyceraldehyde3-phosphate | cytosol | 4.1.2.13 | gva:HMPREF0424_0114 | -
Triosephosphate Isomerase | Glyceraldehyde3-phosphate <=> Glycerone-phosphate | cytosol | 5.3.1.1 | gva:HMPREF0424_0907 or tgy:X802_05030 | -
3-phosphoglyceraldehyde dehydrogenase | NAD + Phosphate + Glyceraldehyde3-phosphate <=> NADH + H+ + 1,3-Bisphospho-D-glycerate | cytosol | 1.2.1.12, 1.2.1.59 | gva:HMPREF0424_0471 | -
3-PGK | ATP + 3-Phosphoglycerate <=> 1,3-Bisphospho-D-glycerate + ADP | cytosol | 2.7.2.3 | dsd:GD606_04755 or gva:HMPREF0424_0908 | -
2-Phospho-D-glycerate 2,3-phosphomutase | 3-Phosphoglycerate <=> 2-Phospho-D-glycerate | cytosol | 5.4.2.1, 5.4.2.11, 5.4.2.12 | gvg:HMPREF0421_20538 or mib:UY43_C0001G0586 or bths:CNY62_11350 or bcho:BcFMB_06125 or dei:C4375_07845 | -
14-3-2-protein | 2-Phospho-D-glycerate <=> H2O + Phosphoenolpyruvate | cytosol | 4.2.1.11 | gva:HMPREF0424_0662 | -
ATP:pyruvate 2-O-phosphotransferase | ADP + Phosphoenolpyruvate + H+ <=> ATP + Pyruvate | cytosol | 2.7.1.40 | gva:HMPREF0424_0607 | -
pyruvate dehydrogenase E1 component alpha subunit | Pyruvate + TPP + H+ => CO2 + 2-Hydroxyethyl-ThPP | cytosol | 1.2.4.1, 2.2.1.6, 4.1.1.1 | gva:HMPREF0424_1043 | -
(S)-Lactate:NAD+ oxidoreductase | L-Lactate + NAD <=> NADH + Pyruvate + H+ | cytosol | 1.1.1.27 | gva:HMPREF0424_0663 | -
Phosphoglucomutase | Glucose-1-phosphate <=> D-glucose-6-phosphate | cytosol | 5.4.2.2, 5.4.2.5 | stur:STURON_00823 or gvh:HMPREF9231_1168 | -
Glucose-6-Phosphate Isomerase | D-glucose-6-phosphate <=> beta-D-Glucose 6-phosphate | cytosol | 5.1.3.15, 5.3.1.9 | sniv:SFSGTM_15350 or gva:HMPREF0424_0343 | -
Glucose-6-Phosphate Isomerase | beta-D-Glucose 6-phosphate <=> D-fructose-6-phosphate | cytosol | 5.3.1.9 | sniv:SFSGTM_15350 or gva:HMPREF0424_0343 | -
Alpha-D-Glucose-1-Phosphate Phosphohydrolase | H2O + Glucose-1-phosphate => Phosphate + ALPHA-D-GLUCOSE | cytosol | 3.1.3.10 | gvh:HMPREF9231_1023 | -
RXN-6182 | 6-O-phosphonato-alpha-D-glucopyranose <=> 6-O-phosphonato-beta-D-fructofuranose | cytosol | 5.3.1.9 | sniv:SFSGTM_15350 or gva:HMPREF0424_0343 | -
ALCOHOL-DEHYDROG-RXN | Ethanol + NAD <=> NADH + H+ + Acetaldehyde | cytosol | 1.1.1.1, 1.1.1.71 | gva:HMPREF0424_0254 | -

Genes: gva:HMPREF0424_0114, gva:HMPREF0424_0907, tgy:X802_05030, gvg:HMPREF0421_20538, mib:UY43_C0001G0586, bths:CNY62_11350, bcho:BcFMB_06125, dei:C4375_07845, stur:STURON_00823, gvh:HMPREF9231_1168, dsd:GD606_04755, gva:HMPREF0424_0908, gvh:HMPREF9231_1023, sniv:SFSGTM_15350, gva:HMPREF0424_0343, gva:HMPREF0424_0254, gva:HMPREF0424_0662, gva:HMPREF0424_0471, gva:HMPREF0424_1043, gva:HMPREF0424_0607, gva:HMPREF0424_0663